A KEGG organism pathway
Organism: Aliiglaciecola sp. LCG003 (Prokaryotes > Bacteria > other Gammaproteobacteria > Aliiglaciecola) (part 7 of 7)
The steps and any description are KEGG's general ones. This genome's genes are matched to them by orthology.

Further reactions:
- Agmatine <=> N1-[(S)-3-amino-3-carboxypropyl]agmatine. N1-[(S)-3-amino-3-carboxypropyl]agmatine + NADP+ + H2O <=> Agmatine + L-Aspartate 4-semialdehyde + NADPH + H+ (R13291, EC 1.5.1.55). Catalysed by carboxyaminopropylagmatine dehydrogenase: QR722_15270.
- N1-[(S)-3-amino-3-carboxypropyl]agmatine <=> N1-(3-Aminopropyl)agmatine. N1-[(S)-3-amino-3-carboxypropyl]agmatine <=> N1-(3-Aminopropyl)agmatine + CO2 (R13284, EC 4.1.1.127). Catalysed by carboxyaminopropylagmatine decarboxylase: nspC.
- 3,4-Dihydroxymandelaldehyde <=> 3,4-Dihydroxyphenylethyleneglycol. 3,4-Dihydroxyphenylethyleneglycol + NAD+ <=> 3,4-Dihydroxymandelaldehyde + NADH + H+ (R04880, EC 1.1.1.1). Catalysed by S-(hydroxymethyl)glutathione dehydrogenase / alcohol dehydrogenase: QR722_05390; alcohol dehydrogenase, propanol-preferring: adhP.
- Creatinine <=> N-Methylhydantoin. Creatinine + H2O <=> N-Methylhydantoin + Ammonia (R02922, EC 3.5.4.21). Catalysed by cytosine/creatinine deaminase: QR722_18165.
- L-Glutamate 5-semialdehyde <=> L-Glutamate. L-Glutamate 5-semialdehyde + NAD+ + H2O <=> L-Glutamate + NADH + H+ (R00245, EC 1.2.1.88). Catalysed by RHH-type transcriptional regulator, proline utilization regulon repressor / proline dehydrogenase / delta 1-pyrroline-5-carboxylate dehydrogenase: putA.
- 3'-Phosphoadenylyl sulfate <=> Adenylyl sulfate. 3'-Phosphoadenylyl sulfate + H2O <=> Adenylyl sulfate + Orthophosphate (R00508, EC 3.1.3.7). Catalysed by 3'(2'), 5'-bisphosphate nucleotidase: cysQ (QR722_13045), cysQ (QR722_18590).
- Parapyruvate <=> Pyruvate. Parapyruvate <=> 2 Pyruvate (R00008, EC 4.1.3.17). Catalysed by 4-hydroxy-4-methyl-2-oxoglutarate aldolase: QR722_00505, QR722_02040.
- sn-Glycerol 3-phosphate <=> Glycerone phosphate. sn-Glycerol 3-phosphate + NAD+ <=> Glycerone phosphate + NADH + H+ (R00842, EC 1.1.1.94). Catalysed by glycerol-3-phosphate dehydrogenase (NAD(P)+): gpsA (QR722_03050).
- sn-Glycerol 3-phosphate <=> Glycerone phosphate. sn-Glycerol 3-phosphate + NADP+ <=> Glycerone phosphate + NADPH + H+ (R00844, EC 1.1.1.94). Catalysed by glycerol-3-phosphate dehydrogenase (NAD(P)+): gpsA.
- sn-Glycerol 3-phosphate <=> Glycerol. ATP + Glycerol <=> ADP + sn-Glycerol 3-phosphate (R00847, EC 2.7.1.30). Catalysed by glycerol kinase: glpK (QR722_15540).
- sn-Glycerol 3-phosphate <=> Glycerone phosphate. sn-Glycerol 3-phosphate + FAD <=> Glycerone phosphate + FADH2 (R00848, EC 1.1.5.3). Catalysed by glycerol-3-phosphate dehydrogenase: QR722_15555.
- sn-Glycerol 3-phosphate <=> 1-Acyl-sn-glycerol 3-phosphate. Acyl phosphate + sn-Glycerol 3-phosphate <=> 1-Acyl-sn-glycerol 3-phosphate + Orthophosphate (R12241, EC 2.3.1.275). Catalysed by acyl phosphate:glycerol-3-phosphate acyltransferase: plsY (QR722_15765).
- 1-Organyl-2-lyso-sn-glycero-3-phosphocholine <=> 1-Radyl-2-acyl-sn-glycero-3-phosphocholine. 1-Radyl-2-acyl-sn-glycero-3-phosphocholine + H2O <=> 1-Organyl-2-lyso-sn-glycero-3-phosphocholine + Carboxylate (R07387, EC 3.1.1.4). Catalysed by phospholipase A1/A2: QR722_17455.
- 1,2-Diacyl-sn-glycerol <=> Phosphatidate. ATP + 1,2-Diacyl-sn-glycerol <=> ADP + Phosphatidate (R02240, EC 2.7.1.107). Catalysed by diacylglycerol kinase (ATP): QR722_02380.
- 1-Aminocyclopropane-1-carboxylate <=> 2-Oxobutanoate. 1-Aminocyclopropane-1-carboxylate + H2O <=> 2-Oxobutanoate + Ammonia (R00997, EC 3.5.99.7). Catalysed by 1-aminocyclopropane-1-carboxylate deaminase: QR722_15255.
- CDP-diacylglycerol <=> Phosphatidylglycerophosphate. CDP-diacylglycerol + sn-Glycerol 3-phosphate <=> CMP + Phosphatidylglycerophosphate (R01801, EC 2.7.8.5). Catalysed by CDP-diacylglycerol---glycerol-3-phosphate 3-phosphatidyltransferase: pgsA (QR722_09285).
- Phosphatidylglycerophosphate <=> Phosphatidylglycerol. Phosphatidylglycerophosphate + H2O <=> Phosphatidylglycerol + Orthophosphate (R02029, EC 3.1.3.27). Catalysed by phosphatidylglycerophosphatase A: QR722_13855.
- D-Glucose 6-phosphate <=> D-Glucose. ATP + D-Glucose <=> ADP + D-Glucose 6-phosphate (R00299, EC 2.7.1.2). Catalysed by glucokinase: QR722_08725.
- D-Glucose 6-phosphate <=> D-Fructose 6-phosphate (R00771, EC 5.3.1.9). Catalysed by glucose-6-phosphate isomerase: pgi.
- Glutathione <=> Cys-Gly. Glutathione + H2O <=> Cys-Gly + L-Glutamate (R00494, EC 3.4.19.13). Catalysed by gamma-glutamyltranspeptidase / glutathione hydrolase: ggt (QR722_02790), QR722_09430, ggt (QR722_10380), ggt (QR722_10505).
- Cys-Gly <=> Glycine + L-Cysteine. Cys-Gly + H2O <=> L-Cysteine + Glycine (R00899, EC 3.4.11.1, 3.4.11.2, 3.4.11.23). Catalysed by leucyl aminopeptidase: pepA (QR722_03310); aminopeptidase N: pepN (QR722_09765); PepB aminopeptidase: pepB (QR722_17710).
- Glutathione <=> (5-L-Glutamyl)-L-amino acid. Glutathione + L-Amino acid <=> Cys-Gly + (5-L-Glutamyl)-L-amino acid (R01262, EC 2.3.2.2). Catalysed by gamma-glutamyltranspeptidase / glutathione hydrolase: ggt, QR722_09430.
- Glutathione <=> R-S-Glutathione. RX + Glutathione <=> Halide + R-S-Glutathione (R03522, EC 2.5.1.18). Catalysed by glutathione S-transferase: QR722_00945, QR722_01610.
- R-S-Glutathione <=> R-S-Cysteinylglycine. R-S-Glutathione + H2O <=> R-S-Cysteinylglycine + L-Glutamate (R03916, EC 2.3.2.2). Catalysed by gamma-glutamyltranspeptidase / glutathione hydrolase: ggt, QR722_09430.
- R-S-Cysteinylglycine <=> S-Substituted L-cysteine. R-S-Cysteinylglycine + H2O <=> S-Substituted L-cysteine + Glycine (R04951, EC 3.4.11.1, 3.4.11.2, 3.4.11.23). Catalysed by leucyl aminopeptidase: pepA; aminopeptidase N: pepN; PepB aminopeptidase: pepB.
- Glutathione disulfide <=> Glutathione. 2 Glutathione + NADP+ <=> Glutathione disulfide + NADPH + H+ (R00115, EC 1.8.1.7). Catalysed by glutathione reductase (NADPH): gorA (QR722_17545).
- Glutathione disulfide <=> Glutathione. Hydrogen peroxide + 2 Glutathione <=> Glutathione disulfide + 2 H2O (R00274, EC 1.11.1.9). Catalysed by glutathione peroxidase: QR722_10395, QR722_10870.
- Glutathione disulfide <=> Glutathione. 2 Glutathione + ROOH <=> Glutathione disulfide + H2O + ROH (R12578, EC 1.11.1.27). Catalysed by glutathione-dependent peroxiredoxin: QR722_04930; glutaredoxin/glutathione-dependent peroxiredoxin: QR722_00705.
- Nitroalkane <=> Nitrite. Ethylnitronate + Oxygen + Reduced FMN <=> Acetaldehyde + Nitrite + FMN + H2O (R00025, EC 1.13.12.16). Catalysed by nitronate monooxygenase: QR722_12060.
- Peptide <=> L-Proline. Peptide + H2O <=> L-Proline + Peptide (R00135, EC 3.4.11.5). Catalysed by proline iminopeptidase: pip (QR722_17645).
- 4-Carboxy-4-hydroxy-2-oxoadipate <=> Oxaloacetate. 4-Carboxy-4-hydroxy-2-oxoadipate <=> Oxaloacetate + Pyruvate (R00350, EC 4.1.3.17). Catalysed by 4-hydroxy-4-methyl-2-oxoglutarate aldolase: QR722_00505, QR722_02040.
- 4-Hydroxy-2-oxoglutarate <=> Glyoxylate. 4-Hydroxy-2-oxoglutarate <=> Pyruvate + Glyoxylate (R00470, EC 4.1.3.42). Catalysed by 2-dehydro-3-deoxyphosphogluconate aldolase / (4S)-4-hydroxy-2-oxoglutarate aldolase: QR722_08730.
- L-Asparagine <=> L-Aspartate. L-Asparagine + H2O <=> L-Aspartate + Ammonia (R00485, EC 3.5.1.1). Catalysed by L-asparaginase: ansA (QR722_10720).
- L-Asparagine <=> L-Aspartate. ATP + L-Aspartate + L-Glutamine + H2O <=> AMP + Diphosphate + L-Asparagine + L-Glutamate (R00578, EC 6.3.5.4). Catalysed by asparagine synthase (glutamine-hydrolysing): asnB (QR722_04925), QR722_05255, QR722_05295.
- ITP <=> IDP. ITP + H2O <=> IDP + Orthophosphate (R00719, EC 3.6.1.73). Catalysed by inosine/xanthosine triphosphatase: yjjX (QR722_04555).
- ITP <=> IMP. ITP + H2O <=> IMP + Diphosphate (R00720, EC 3.6.1.66). Catalysed by XTP/dITP diphosphohydrolase: QR722_04900; nucleoside triphosphate diphosphatase: mazG.
- ITP <=> IDP. ATP + IDP <=> ADP + ITP (R00722, EC 2.7.4.6). Catalysed by nucleoside-diphosphate kinase: ndk.
- Ethanol <=> Acetaldehyde. Ethanol + NAD+ <=> Acetaldehyde + NADH + H+ (R00754, EC 1.1.1.1). Catalysed by S-(hydroxymethyl)glutathione dehydrogenase / alcohol dehydrogenase: QR722_05390; alcohol dehydrogenase, propanol-preferring: adhP.
- D-Ribose <=> D-Ribose 5-phosphate. ATP + D-Ribose <=> ADP + D-Ribose 5-phosphate (R01051, EC 2.7.1.15). Catalysed by ribokinase: QR722_04100.
- ADP-ribose <=> D-Ribose 5-phosphate. ADP-ribose + H2O <=> AMP + D-Ribose 5-phosphate (R01054, EC 3.6.1.13, 3.6.1.-). Catalysed by ADP-ribose diphosphatase: nudF (QR722_16635); ADP compounds hydrolase: nudE (QR722_18585).
- O-Acetyl-L-homoserine <=> L-Homocysteine. O-Acetyl-L-homoserine + Hydrogen sulfide <=> L-Homocysteine + Acetate (R01287, EC 2.5.1.49). Catalysed by O-acetylhomoserine (thiol)-lyase: QR722_10400, QR722_16400.
- 5-Methylcytosine <=> Thymine. 5-Methylcytosine + H2O <=> Thymine + Ammonia (R01411, EC 3.5.4.1). Catalysed by cytosine/creatinine deaminase: QR722_18165.
- 1,4-beta-D-Xylan <=> D-Xylose. D-Xylose + 1,4-beta-D-Xylan <=> 1,4-beta-D-Xylan + H2O (R01433, EC 3.2.1.37). Catalysed by xylan 1,4-beta-xylosidase: QR722_00430.
- D-Xylose <=> D-Xylulose (R01432, EC 5.3.1.5). Catalysed by xylose isomerase: xylA.
- Cob(I)alamin <=> Cobamide coenzyme. ATP + Cob(I)alamin <=> Triphosphate + Cobamide coenzyme (R01492, EC 2.5.1.17). Catalysed by cob(I)alamin adenosyltransferase: QR722_11260.
- Deoxycytidine <=> dCMP. dCMP + H2O <=> Deoxycytidine + Orthophosphate (R01664, EC 3.1.3.5, 3.1.3.89). Catalysed by 5'-nucleotidase: QR722_03295; 5'/3'-nucleotidase: surE; 5'-deoxynucleotidase: yfbR.
- Pyridoxal <=> Pyridoxamine. Pyridoxamine + H2O + Oxygen <=> Pyridoxal + Ammonia + Hydrogen peroxide (R01710, EC 1.4.3.5). Catalysed by pyridoxamine 5'-phosphate oxidase: QR722_02355, pdxH.
- Pyridoxal <=> Pyridoxine. Pyridoxine + Oxygen <=> Pyridoxal + Hydrogen peroxide (R01711, EC 1.4.3.5). Catalysed by pyridoxamine 5'-phosphate oxidase: QR722_02355, pdxH.
- (R)-S-Lactoylglutathione <=> (R)-Lactate. (R)-S-Lactoylglutathione + H2O <=> Glutathione + (R)-Lactate (R01736, EC 3.1.2.6). Catalysed by hydroxyacylglutathione hydrolase: gloB (QR722_06295), QR722_06330.
- O-Acetyl-L-homoserine <=> L-Homoserine. Acetyl-CoA + L-Homoserine <=> CoA + O-Acetyl-L-homoserine (R01776, EC 2.3.1.31). Catalysed by homoserine O-acetyltransferase/O-succinyltransferase: QR722_11845; homoserine O-succinyltransferase/O-acetyltransferase: metA.
- O-Acetyl-L-homoserine <=> L-Homocysteine. O-Acetyl-L-homoserine + Thiosulfate + Thioredoxin + H+ <=> L-Homocysteine + Sulfite + Thioredoxin disulfide + Acetate (R02026). Catalysed by O-acetylhomoserine (thiol)-lyase: QR722_10400, QR722_16400.
- Imidazole-4-acetaldehyde <=> Imidazole-4-acetate. Imidazole-4-acetaldehyde + NAD+ + H2O <=> Imidazole-4-acetate + NADH + H+ (R04065, EC 1.2.1.3). Catalysed by aldehyde dehydrogenase (NAD+): QR722_17350.
- Arachidonate <=> Phosphatidylcholine. Phosphatidylcholine + H2O <=> 1-Acyl-sn-glycero-3-phosphocholine + Arachidonate (R01317, EC 3.1.1.4). Catalysed by phospholipase A1/A2: QR722_17455.
- Nicotinamide-beta-riboside <=> Nicotinamide D-ribonucleotide. Nicotinamide D-ribonucleotide + H2O <=> Nicotinamide-beta-riboside + Orthophosphate (R02323, EC 3.1.3.5). Catalysed by 5'-nucleotidase: QR722_03295; 5'/3'-nucleotidase: surE.
- Nicotinamide D-ribonucleotide <=> NAD+. NAD+ + H2O <=> AMP + Nicotinamide D-ribonucleotide (R00103, EC 3.6.1.22, 3.6.1.9). Catalysed by NAD+ diphosphatase: nudC; nucleoside triphosphate diphosphatase: mazG.
- Nicotinamide D-ribonucleotide <=> NAD+. ATP + Nicotinamide D-ribonucleotide <=> Diphosphate + NAD+ (R00137, EC 2.7.7.18). Catalysed by nicotinate-nucleotide adenylyltransferase: QR722_06710.
- Nicotinamide D-ribonucleotide <=> Nicotinate D-ribonucleotide. Nicotinamide D-ribonucleotide + H2O <=> Nicotinate D-ribonucleotide + Ammonia (R02322, EC 3.5.1.42). Catalysed by nicotinamide-nucleotide amidase: QR722_14865.
- L-Rhamnose <=> L-Rhamnulose (R02437, EC 5.3.1.14). Catalysed by L-rhamnose isomerase / sugar isomerase: rhaI (QR722_01230).
- Deoxycytidine <=> Deoxyuridine. Deoxycytidine + H2O <=> Deoxyuridine + Ammonia (R02485, EC 3.5.4.5). Catalysed by cytidine deaminase: cdd.
- Deoxyuridine <=> dUMP. ATP + Deoxyuridine <=> ADP + dUMP (R02099, EC 2.7.1.21). Catalysed by thymidine kinase: QR722_14940.
- Deoxyuridine <=> dUMP. dUMP + H2O <=> Deoxyuridine + Orthophosphate (R02102, EC 3.1.3.5, 3.1.3.89). Catalysed by 5'-nucleotidase: QR722_03295; 5'/3'-nucleotidase: surE; 5'-deoxynucleotidase: yfbR.
- (R)-Lactaldehyde <=> Methylglyoxal. (R)-Lactaldehyde + NAD+ <=> Methylglyoxal + NADH + H+ (R02527, EC 1.1.1.79). Catalysed by glyoxylate/hydroxypyruvate reductase: QR722_08325.
- (R)-S-Lactoylglutathione <=> Methylglyoxal. (R)-S-Lactoylglutathione <=> Glutathione + Methylglyoxal (R02530, EC 4.4.1.5). Catalysed by lactoylglutathione lyase: QR722_18930.
- beta-D-Fructose 6-phosphate <=> alpha-D-Glucose 6-phosphate. alpha-D-Glucose 6-phosphate <=> beta-D-Fructose 6-phosphate (R02740, EC 5.3.1.9). Catalysed by glucose-6-phosphate isomerase: pgi.
- 2-Deoxy-D-ribose 5-phosphate <=> Deoxyribose. 2-Deoxy-D-ribose 5-phosphate + ADP <=> Deoxyribose + ATP (R02750, EC 2.7.1.15). Catalysed by ribokinase: QR722_04100.
- 3-Oxoacyl-[acyl-carrier protein] <=> (3R)-3-Hydroxyacyl-[acyl-carrier protein]. (3R)-3-Hydroxyacyl-[acyl-carrier protein] + NADP+ <=> 3-Oxoacyl-[acyl-carrier protein] + NADPH + H+ (R02767, EC 1.1.1.100). Catalysed by 3-oxoacyl-[acyl-carrier protein] reductase: QR722_05920, QR722_06000, QR722_06035, QR722_08125, fabG.
- (3R)-3-Hydroxyacyl-[acyl-carrier protein] <=> trans-2,3-Dehydroacyl-[acyl-carrier protein]. (3R)-3-Hydroxyacyl-[acyl-carrier protein] <=> trans-2,3-Dehydroacyl-[acyl-carrier protein] + H2O (R10208, EC 4.2.1.59). Catalysed by 3-hydroxyacyl-[acyl-carrier protein] dehydratase / trans-2-decenoyl-[acyl-carrier protein] isomerase: fabA; 3-hydroxyacyl-[acyl-carrier-protein] dehydratase: fabZ.
- UDP-N-acetylmuramoyl-L-alanine <=> UDP-N-acetylmuramoyl-L-alanyl-D-glutamate. ATP + UDP-N-acetylmuramoyl-L-alanine + D-Glutamate <=> ADP + Orthophosphate + UDP-N-acetylmuramoyl-L-alanyl-D-glutamate (R02783, EC 6.3.2.9). Catalysed by UDP-N-acetylmuramoylalanine--D-glutamate ligase: murD (QR722_15500).
- UDP-N-acetylmuramoyl-L-alanyl-gamma-D-glutamyl-L-lysine <=> UDPMurNAc(oyl-L-Ala-D-gamma-Glu-L-Lys-D-Ala-D-Ala). ATP + UDP-N-acetylmuramoyl-L-alanyl-gamma-D-glutamyl-L-lysine + D-Alanyl-D-alanine <=> ADP + Orthophosphate + UDPMurNAc(oyl-L-Ala-D-gamma-Glu-L-Lys-D-Ala-D-Ala) (R04573, EC 6.3.2.10). Catalysed by UDP-N-acetylmuramoyl-tripeptide--D-alanyl-D-alanine ligase: murF.
- UDPMurNAc(oyl-L-Ala-D-gamma-Glu-L-Lys-D-Ala-D-Ala) <=> MurAc(oyl-L-Ala-D-gamma-Glu-L-Lys-D-Ala-D-Ala)-diphospho-undecaprenol. UDPMurNAc(oyl-L-Ala-D-gamma-Glu-L-Lys-D-Ala-D-Ala) + di-trans,poly-cis-Undecaprenyl phosphate <=> UMP + MurAc(oyl-L-Ala-D-gamma-Glu-L-Lys-D-Ala-D-Ala)-diphospho-undecaprenol (R05629, EC 2.7.8.13). Catalysed by phospho-N-acetylmuramoyl-pentapeptide-transferase: mraY.
- MurAc(oyl-L-Ala-D-gamma-Glu-L-Lys-D-Ala-D-Ala)-diphospho-undecaprenol <=> Undecaprenyl-diphospho-N-acetylmuramoyl-(N-acetylglucosamine)-L-alanyl-gamma-D-glutamyl-L-lysyl-D-alanyl-D-alanine. MurAc(oyl-L-Ala-D-gamma-Glu-L-Lys-D-Ala-D-Ala)-diphospho-undecaprenol + UDP-N-acetyl-alpha-D-glucosamine <=> Undecaprenyl-diphospho-N-acetylmuramoyl-(N-acetylglucosamine)-L-alanyl-gamma-D-glutamyl-L-lysyl-D-alanyl-D-alanine + UDP (R05662, EC 2.4.1.227). Catalysed by UDP-N-acetylglucosamine--N-acetylmuramyl-(pentapeptide) pyrophosphoryl-undecaprenol N-acetylglucosamine transferase: murG.
- XTP <=> Xanthosine 5'-phosphate. XTP + H2O <=> Xanthosine 5'-phosphate + Diphosphate (R02720, EC 3.6.1.66). Catalysed by XTP/dITP diphosphohydrolase: QR722_04900.
- Pantetheine <=> Pantetheine 4'-phosphate. ATP + Pantetheine <=> ADP + Pantetheine 4'-phosphate (R02971, EC 2.7.1.33). Catalysed by type III pantothenate kinase: QR722_16075.
- Leukotriene B4 <=> Leukotriene A4. Leukotriene A4 + H2O <=> Leukotriene B4 (R03057, EC 3.3.2.6). Catalysed by leukotriene-A4 hydrolase: QR722_05685.
- UDP-N-acetylmuramoyl-L-alanine <=> UDP-N-acetylmuramate. ATP + UDP-N-acetylmuramate + L-Alanine <=> ADP + Orthophosphate + UDP-N-acetylmuramoyl-L-alanine (R03193, EC 6.3.2.8). Catalysed by UDP-N-acetylmuramate--alanine ligase: murC (QR722_15485).
- 4-Trimethylammoniobutanal <=> 4-Trimethylammoniobutanoate. 4-Trimethylammoniobutanal + NAD+ + H2O <=> 4-Trimethylammoniobutanoate + NADH + H+ (R03283, EC 1.2.1.3). Catalysed by aldehyde dehydrogenase (NAD+): QR722_17350.
- 3'-AMP <=> Adenosine. 3'-AMP + H2O <=> Adenosine + Orthophosphate (R01562, EC 3.1.3.6). Catalysed by 5'/3'-nucleotidase: surE.
- 3'-UMP <=> Uridine. 3'-UMP + H2O <=> Uridine + Orthophosphate (R01877, EC 3.1.3.6). Catalysed by 5'/3'-nucleotidase: surE.
- Carbamate <=> Carbamoyl phosphate. ATP + Carbamate <=> ADP + Carbamoyl phosphate (R01395, EC 6.3.5.5). Catalysed by carbamoyl-phosphate synthase large subunit: carB; carbamoyl-phosphate synthase small subunit: carA.
- L-Selenocysteine <=> L-Alanine + Hydrogen selenide. L-Selenocysteine + Reduced acceptor <=> Hydrogen selenide + L-Alanine + Acceptor (R03599, EC 4.4.1.16). Catalysed by cysteine desulfurase / selenocysteine lyase: QR722_11185.
- Linoleate <=> Phosphatidylcholine. Phosphatidylcholine + H2O <=> 1-Acyl-sn-glycero-3-phosphocholine + Linoleate (R07064, EC 3.1.1.4). Catalysed by phospholipase A1/A2: QR722_17455.
- Glutaminyl-tRNA <=> L-Glutamine. ATP + L-Glutamine + tRNA(Gln) <=> AMP + Diphosphate + Glutaminyl-tRNA (R03652, EC 6.1.1.18). Catalysed by glutaminyl-tRNA synthetase: glnS (QR722_10965).
- Phylloquinone <=> Phylloquinol. Phylloquinone + NADH + H+ <=> Phylloquinol + NAD+ (R03816, EC 1.6.5.2). Catalysed by NAD(P)H dehydrogenase (quinone): wrbA.
- 3'-CMP <=> Cytidine. 3'-CMP + H2O <=> Cytidine + Orthophosphate (R02370, EC 3.1.3.6). Catalysed by 5'/3'-nucleotidase: surE.
- 3-Hydroxyisovaleryl-CoA <=> 3-Methylcrotonyl-CoA. 3-Hydroxyisovaleryl-CoA <=> 3-Methylcrotonyl-CoA + H2O (R04137, EC 4.2.1.17). Catalysed by 3-hydroxyacyl-CoA dehydrogenase / enoyl-CoA hydratase / 3-hydroxybutyryl-CoA epimerase: fadJ, QR722_06345; 3-hydroxyacyl-CoA dehydrogenase / enoyl-CoA hydratase / 3-hydroxybutyryl-CoA epimerase / enoyl-CoA isomerase: fadB.
- (2S,3S)-3-Hydroxy-2-methylbutanoyl-CoA <=> 2-Methylacetoacetyl-CoA. (2S,3S)-3-Hydroxy-2-methylbutanoyl-CoA + NAD+ <=> 2-Methylacetoacetyl-CoA + NADH + H+ (R04203, EC 1.1.1.35). Catalysed by 3-hydroxyacyl-CoA dehydrogenase / enoyl-CoA hydratase / 3-hydroxybutyryl-CoA epimerase: fadJ, QR722_06345; 3-hydroxyacyl-CoA dehydrogenase / enoyl-CoA hydratase / 3-hydroxybutyryl-CoA epimerase / enoyl-CoA isomerase: fadB.
- (2S,3S)-3-Hydroxy-2-methylbutanoyl-CoA <=> 2-Methylbut-2-enoyl-CoA. (2S,3S)-3-Hydroxy-2-methylbutanoyl-CoA <=> 2-Methylbut-2-enoyl-CoA + H2O (R04204, EC 4.2.1.17). Catalysed by 3-hydroxyacyl-CoA dehydrogenase / enoyl-CoA hydratase / 3-hydroxybutyryl-CoA epimerase: fadJ, QR722_06345; 3-hydroxyacyl-CoA dehydrogenase / enoyl-CoA hydratase / 3-hydroxybutyryl-CoA epimerase / enoyl-CoA isomerase: fadB.
- 2-Methylbut-2-enoyl-CoA <=> (S)-2-Methylbutanoyl-CoA. (S)-2-Methylbutanoyl-CoA + Acceptor <=> 2-Methylbut-2-enoyl-CoA + Reduced acceptor (R03172, EC 1.3.8.7). Catalysed by acyl-CoA dehydrogenase: QR722_06760, QR722_14560.
- 2-Hydroxy-2-hydropyrone-4,6-dicarboxylate <=> 2-Pyrone-4,6-dicarboxylate. 2-Hydroxy-2-hydropyrone-4,6-dicarboxylate + NAD+ <=> 2-Pyrone-4,6-dicarboxylate + NADH + H+ (R04278, EC 1.1.1.312). Catalysed by 2-hydroxy-4-carboxymuconate semialdehyde hemiacetal dehydrogenase: QR722_00535.
- 2-Pyrone-4,6-dicarboxylate <=> (1E)-4-Oxobut-1-ene-1,2,4-tricarboxylate. 2-Pyrone-4,6-dicarboxylate + H2O <=> (1E)-4-Oxobut-1-ene-1,2,4-tricarboxylate (R04277, EC 3.1.1.57). Catalysed by 2-pyrone-4,6-dicarboxylate lactonase: QR722_00520.
- (1E)-4-Oxobut-1-ene-1,2,4-tricarboxylate <=> (1E,3E)-4-Hydroxybuta-1,3-diene-1,2,4-tricarboxylate (R07839, EC 5.3.2.8). Catalysed by 4-oxalomesaconate tautomerase: QR722_00510.
- 2-Hydroxy-2-hydropyrone-4,6-dicarboxylate <=> 2-Pyrone-4,6-dicarboxylate. 2-Hydroxy-2-hydropyrone-4,6-dicarboxylate + NADP+ <=> 2-Pyrone-4,6-dicarboxylate + NADPH + H+ (R04279, EC 1.1.1.312). Catalysed by 2-hydroxy-4-carboxymuconate semialdehyde hemiacetal dehydrogenase: QR722_00535.
- 4-Carboxy-4-hydroxy-2-oxoadipate <=> (1E)-4-Oxobut-1-ene-1,2,4-tricarboxylate. 4-Carboxy-4-hydroxy-2-oxoadipate <=> (1E)-4-Oxobut-1-ene-1,2,4-tricarboxylate + H2O (R04478, EC 4.2.1.83). Catalysed by 4-oxalmesaconate hydratase: QR722_00515.
- 5-Hydroxyindoleacetaldehyde <=> 5-Hydroxyindoleacetate. 5-Hydroxyindoleacetaldehyde + NAD+ + H2O <=> 5-Hydroxyindoleacetate + H+ + NADH (R04903, EC 1.2.1.3). Catalysed by aldehyde dehydrogenase (NAD+): QR722_17350.
- L-Selenocystathionine <=> Selenohomocysteine. L-Selenocystathionine + H2O <=> Selenohomocysteine + Ammonia + Pyruvate (R04941, EC 4.4.1.13). Catalysed by cysteine-S-conjugate beta-lyase: QR722_03640.
- Selenohomocysteine <=> L-Selenomethionine. Selenohomocysteine + 5-Methyltetrahydropteroyltri-L-glutamate <=> L-Selenomethionine + Tetrahydropteroyltri-L-glutamate (R09365, EC 2.1.1.13). Catalysed by 5-methyltetrahydrofolate--homocysteine methyltransferase: metH.
- L-Selenomethionine <=> Selenomethionyl-tRNA(Met). ATP + L-Selenomethionine + tRNA(Met) <=> AMP + Diphosphate + Selenomethionyl-tRNA(Met) (R04773, EC 6.1.1.10). Catalysed by methionyl-tRNA synthetase: metG (QR722_06310).
- Guanosine 3'-phosphate <=> Guanosine. Guanosine 3'-phosphate + H2O <=> Guanosine + Orthophosphate (R02148, EC 3.1.3.6). Catalysed by 5'/3'-nucleotidase: surE.
- trans-3-Chloroacrylic acid <=> trans-3-Chloroallyl aldehyde. trans-3-Chloroallyl aldehyde + H2O <=> trans-3-Chloroacrylic acid + 2 H+ (R05237, EC 1.2.1.3). Catalysed by aldehyde dehydrogenase (NAD+): QR722_17350.
- trans-3-Chloroallyl aldehyde <=> trans-3-Chloro-2-propene-1-ol. trans-3-Chloro-2-propene-1-ol + NAD+ <=> trans-3-Chloroallyl aldehyde + NADH + H+ (R05233, EC 1.1.1.1). Catalysed by S-(hydroxymethyl)glutathione dehydrogenase / alcohol dehydrogenase: QR722_05390; alcohol dehydrogenase, propanol-preferring: adhP.
- trans-3-Chloro-2-propene-1-ol <=> trans-1,3-Dichloropropene. trans-1,3-Dichloropropene + H2O <=> trans-3-Chloro-2-propene-1-ol + Hydrochloric acid (R05367, EC 3.8.1.5). Catalysed by haloalkane dehalogenase: QR722_06805.
- cis-3-Chloroacrylic acid <=> cis-3-Chloroallyl aldehyde. cis-3-Chloroallyl aldehyde + H2O <=> cis-3-Chloroacrylic acid + 2 H+ (R05238, EC 1.2.1.3). Catalysed by aldehyde dehydrogenase (NAD+): QR722_17350.
- cis-3-Chloroallyl aldehyde <=> cis-3-Chloro-2-propene-1-ol. cis-3-Chloro-2-propene-1-ol + NAD+ <=> cis-3-Chloroallyl aldehyde + NADH + H+ (R05234, EC 1.1.1.1). Catalysed by S-(hydroxymethyl)glutathione dehydrogenase / alcohol dehydrogenase: QR722_05390; alcohol dehydrogenase, propanol-preferring: adhP.
- cis-3-Chloro-2-propene-1-ol <=> cis-1,3-Dichloropropene. cis-1,3-Dichloropropene + H2O <=> cis-3-Chloro-2-propene-1-ol + Hydrochloric acid (R05368, EC 3.8.1.5). Catalysed by haloalkane dehalogenase: QR722_06805.
- Chloroacetic acid <=> Chloroacetaldehyde. Chloroacetaldehyde + NAD+ + H2O <=> Chloroacetic acid + NADH + H+ (R05286, EC 1.2.1.3). Catalysed by aldehyde dehydrogenase (NAD+): QR722_17350.
- 2-Chloroethanol <=> 1,2-Dichloroethane. 1,2-Dichloroethane + H2O <=> 2-Chloroethanol + Hydrochloric acid (R05284, EC 3.8.1.5). Catalysed by haloalkane dehalogenase: QR722_06805.
- cis-2-Chloro-4-carboxymethylenebut-2-en-1,4-olide <=> 2-Chloromaleylacetate. cis-2-Chloro-4-carboxymethylenebut-2-en-1,4-olide + H2O <=> 2-Chloromaleylacetate (R05511, EC 3.1.1.45). Catalysed by carboxymethylenebutenolidase: QR722_11055.
- Reduced riboflavin <=> Riboflavin. Reduced riboflavin + NADP+ <=> Riboflavin + NADPH + H+ (R05707, EC 1.5.1.41). Catalysed by NAD(P)H-flavin reductase: fre.
- 1-(1-Alkenyl)-sn-glycero-3-phosphoethanolamine <=> O-1-Alk-1-enyl-2-acyl-sn-glycero-3-phosphoethanolamine. O-1-Alk-1-enyl-2-acyl-sn-glycero-3-phosphoethanolamine + H2O <=> 1-(1-Alkenyl)-sn-glycero-3-phosphoethanolamine + Carboxylate (R07379, EC 3.1.1.4). Catalysed by phospholipase A1/A2: QR722_17455.
- 4-Fluoromuconolactone <=> 2-Maleylacetate. 4-Fluoromuconolactone + H2O <=> 2-Maleylacetate + Hydrofluoric acid (R08121, EC 3.1.1.45). Catalysed by carboxymethylenebutenolidase: QR722_11055.
- Reduced riboflavin <=> Riboflavin. Reduced riboflavin + NAD+ <=> Riboflavin + NADH + H+ (R09750, EC 1.5.1.41). Catalysed by NAD(P)H-flavin reductase: fre.
- Linamarin <=> Acetone cyanohydrin. Linamarin + H2O <=> Acetone cyanohydrin + beta-D-Glucose (R10040, EC 3.2.1.21). Catalysed by beta-glucosidase: QR722_01215, QR722_03530, QR722_03535, QR722_15115, bglX; beta-glucosidase: QR722_00460.
- (S)-2-Aminobutanoate <=> 2-Oxobutanoate. (S)-2-Aminobutanoate + 2-Oxoglutarate <=> 2-Oxobutanoate + L-Glutamate (R10991, EC 2.6.1.42). Catalysed by branched-chain amino acid aminotransferase: QR722_14405.
- (S)-2-Aminobutanoate <=> gamma-L-Glutamyl-L-2-aminobutyrate. ATP + L-Glutamate + (S)-2-Aminobutanoate <=> ADP + Orthophosphate + gamma-L-Glutamyl-L-2-aminobutyrate (R10993, EC 6.3.2.2). Catalysed by glutamate---cysteine ligase: gshA.
- gamma-L-Glutamyl-L-2-aminobutyrate <=> Ophthalmate. ATP + gamma-L-Glutamyl-L-2-aminobutyrate + Glycine <=> ADP + Orthophosphate + Ophthalmate (R10994, EC 6.3.2.3). Catalysed by glutathione synthase: gshB.
- Oxamate <=> Oxalate. Oxamate + H2O <=> Oxalate + Ammonia (R11617, EC 3.5.1.126). Catalysed by oxamate amidohydrolase: QR722_09430.
- H. pylori KDO2-lipid IVA <=> Stearoyl-KDO2-lipid IVA. Octadecanoyl-[acyl-carrier protein] + H. pylori KDO2-lipid IVA <=> Stearoyl-KDO2-lipid IVA + Acyl-carrier protein (R12193, EC 2.3.1.-). Catalysed by Kdo2-lipid IVA lauroyltransferase/acyltransferase: lpxL.
- Acyl-[acyl-carrier protein] <=> Acyl phosphate. Acyl-[acyl-carrier protein] + Orthophosphate <=> Acyl phosphate + Acyl-carrier protein (R12240, EC 2.3.1.274). Catalysed by phosphate acyltransferase: plsX (QR722_10240).
- Daidzin <=> Daidzein. Daidzin + H2O <=> Daidzein + beta-D-Glucose (R13051, EC 3.2.1.21). Catalysed by beta-glucosidase: QR722_01215, QR722_03530, QR722_03535, QR722_15115, bglX; beta-glucosidase: QR722_00460.
- Acyl-[acyl-carrier protein] + Malonyl-[acyl-carrier protein] <=> 3-Oxoacyl-[acyl-carrier protein] + CO2 + Acyl-carrier protein (R02768, EC 2.3.1.179, 2.3.1.41). Catalysed by 3-oxoacyl-[acyl-carrier-protein] synthase I: fabB; 3-oxoacyl-[acyl-carrier-protein] synthase II: fabF.
- 1,3,4,6-Tetrachloro-1,4-cyclohexadiene + H2O <=> 2,4,5-Trichloro-2,5-cyclohexadiene-1-ol + Hydrochloric acid (R05369, EC 3.8.1.5). Catalysed by haloalkane dehalogenase: QR722_06805.
- 2,4,5-Trichloro-2,5-cyclohexadiene-1-ol + H2O <=> 2,5-Dichloro-2,5-cyclohexadiene-1,4-diol + Hydrochloric acid (R05370, EC 3.8.1.5). Catalysed by haloalkane dehalogenase: QR722_06805.

Other genes on the map:
- ccoN (QR722_09525): cytochrome-c oxidase, cbb3-type subunit I [K00404; EC 7.1.1.9]
- ccoO (QR722_09520): cytochrome-c oxidase, cbb3-type subunit II [K00405]
- ccoP (QR722_09510): cytochrome-c oxidase, cbb3-type subunit III [K00406]
- QR722_09515: CcoQ/FixQ family Cbb3-type cytochrome c oxidase assembly chaperone [K00407]
- petA (QR722_15380): ubiquinol-cytochrome c reductase iron-sulfur subunit [K00411; EC 7.1.1.8]
- QR722_15375: cytochrome b N-terminal domain-containing protein [K00412]
- QR722_15370: cytochrome c1 [K00413]
- QR722_02535: fatty acid desaturase [K00507; EC 1.14.19.1]
- QR722_09990: F0F1 ATP synthase subunit A [K02108]
- atpB (QR722_19275): F0F1 ATP synthase subunit A [K02108]
- QR722_10000: hypothetical protein [K02109]
- atpF (QR722_19265): F0F1 ATP synthase subunit B [K02109]
- QR722_09995: F0F1 ATP synthase subunit C [K02110]
- atpE (QR722_19270): F0F1 ATP synthase subunit C [K02110]
- QR722_10005: alternate F1F0 ATPase, F1 subunit alpha [K02111; EC 7.1.2.2, 7.2.2.1]
- atpA (QR722_19255): F0F1 ATP synthase subunit alpha [K02111; EC 7.1.2.2, 7.2.2.1]
- atpD (QR722_09970): F0F1 ATP synthase subunit beta [K02112; EC 7.1.2.2, 7.2.2.1]
- atpD (QR722_19245): F0F1 ATP synthase subunit beta [K02112; EC 7.1.2.2, 7.2.2.1]
- atpH (QR722_19260): F0F1 ATP synthase subunit delta [K02113]
- QR722_09975: F0F1 ATP synthase subunit epsilon [K02114]
- QR722_19240: F0F1 ATP synthase subunit epsilon [K02114]
- QR722_10010: F0F1 ATP synthase subunit gamma [K02115]
- atpG (QR722_19250): F0F1 ATP synthase subunit gamma [K02115]
- QR722_18750: cytochrome c oxidase assembly protein [K02258]
- ctaD (QR722_18755): cytochrome c oxidase subunit I [K02274; EC 7.1.1.9]
- coxB (QR722_18760): cytochrome c oxidase subunit II [K02275; EC 7.1.1.9]
- QR722_18745: cytochrome c oxidase subunit 3 [K02276; EC 7.1.1.9]
- QR722_15520: penicillin-binding transpeptidase domain-containing protein [K03587; EC 3.4.16.4]
- QR722_00590: aromatic ring-hydroxylating dioxygenase subunit alpha [K03862; EC 1.14.13.82]
- QR722_00585: PDR/VanB family oxidoreductase [K03863]
- QR722_01915: NAD(P)/FAD-dependent oxidoreductase [K03885; EC 1.6.5.9]
- mrcB (QR722_02770): penicillin-binding protein 1B [K05365; EC 2.4.99.28, 3.4.16.4]
- QR722_02975: PBP1A family penicillin-binding protein [K05366; EC 2.4.99.28, 3.4.16.4]
- mrdA (QR722_10640): penicillin-binding protein 2 [K05515; EC 3.4.16.4]
- QR722_10660: serine hydrolase [K07258; EC 3.4.16.4]

The pathway described above: Metabolic pathways - Aliiglaciecola sp. LCG003
KEGG pathway alii01100

Modules complete in this genome:
- Valine/isoleucine biosynthesis, pyruvate => valine / 2-oxobutanoate => isoleucine (M00019)
- Serine biosynthesis, glycerate-3P => serine (M00020)
- Cysteine biosynthesis, serine => cysteine (M00021)
- Shikimate pathway, phosphoenolpyruvate + erythrose-4P => chorismate (M00022)
- Tryptophan biosynthesis, chorismate => tryptophan (M00023)
- Riboflavin biosynthesis, plants and bacteria, GTP => riboflavin/FMN/FAD (M00125)
- Tetrahydrofolate biosynthesis, GTP => THF (M00126)
- Histidine biosynthesis, PRPP => histidine (M00026)
- Ornithine biosynthesis, glutamate => ornithine (M00028)
- De novo purine biosynthesis, PRPP + glutamine => IMP (M00048)
- Adenine ribonucleotide biosynthesis, IMP => ADP,ATP (M00049)
- Guanine ribonucleotide biosynthesis, IMP => GDP,GTP (M00050)
- Pyrimidine ribonucleotide biosynthesis, UMP => UDP/UTP,CDP/CTP (M00052)
- Cytochrome c oxidase, cbb3-type (M00156)
- Deoxyribonucleotide biosynthesis, ADP/GDP/CDP/UDP => dATP/dGTP/dCTP/dUTP (M00053)
- Leucine degradation, leucine => acetoacetate + acetyl-CoA (M00036)
- beta-Oxidation, acyl-CoA synthesis (M00086)
- CMP-KDO biosynthesis, ribulose-5P => CMP-KDO (M00063)
- Histidine degradation, histidine => N-formiminoglutamate => glutamate (M00045)
- Succinate dehydrogenase, prokaryotes (M00149)
- Citrate cycle, first carbon oxidation, oxaloacetate => 2-oxoglutarate (M00010)
- Citrate cycle, second carbon oxidation, 2-oxoglutarate => oxaloacetate (M00011)
- Glyoxylate cycle (M00012)
- Glycolysis, core module involving three-carbon compounds (M00002)
- Pentose phosphate pathway (Pentose phosphate cycle) (M00004)
- PRPP biosynthesis, ribose-5P => PRPP (M00005)
- Pentose phosphate pathway, oxidative phase, glucose-6P => ribulose-5P (M00006)
- Glycolysis (Embden-Meyerhof pathway), glucose => pyruvate (M00001)
- NAD biosynthesis, aspartate => quinolinate => NAD (M00115)
- Ubiquinone biosynthesis, prokaryotes, chorismate (+ polyprenyl-PP) => ubiquinol (M00117)
- Glutathione biosynthesis, glutamate => glutathione (M00118)
- Pentose phosphate pathway, non-oxidative phase, fructose-6P => ribose-5P (M00007)
- Entner-Doudoroff pathway, glucose-6P => glyceraldehyde-3P + pyruvate (M00008)
- Citrate cycle (TCA cycle, Krebs cycle) (M00009)
- Proline biosynthesis, glutamate => proline (M00015)
- Lysine biosynthesis, succinyl-DAP pathway, aspartate => lysine (M00016)
- Threonine biosynthesis, aspartate => homoserine => threonine (M00018)
- Coenzyme A biosynthesis, pantothenate => CoA (M00120)
- Heme biosynthesis, plants and bacteria, glutamate => heme (M00121)
- Biotin biosynthesis, pimeloyl-ACP/CoA => biotin (M00123)
- Pyridoxal phosphate biosynthesis, erythrose-4P => pyridoxal-P (M00124)
- Assimilatory sulfate reduction, sulfate => H2S (M00176)
- Cytochrome bc1 complex respiratory unit (M00151)
- Cytochrome c oxidase, prokaryotes (M00155)
- UDP-Glc biosynthesis, Glc => UDP-Glc (M00549)
- Glycine cleavage system (M00621)
- Galactose degradation, Leloir pathway, galactose => alpha-D-glucose-1P (M00632)
- UDP-Gal biosynthesis, Gal => UDP-Gal (M00554)
- Isoleucine biosynthesis, threonine => 2-oxobutanoate => isoleucine (M00570)
- F-type ATPase, prokaryotes and chloroplasts (M00157)
- Leucine biosynthesis, 2-oxoisovalerate => 2-oxoisocaproate (M00432)
- Fatty acid biosynthesis, initiation (M00082)
- Fatty acid biosynthesis, elongation (M00083)
- CAM (Crassulacean acid metabolism), dark (M00168)
- Pyruvate oxidation, pyruvate => acetyl-CoA (M00307)
- beta-Oxidation (M00087)
- Phosphatidylethanolamine (PE) biosynthesis, PA => PS => PE (M00093)
- Arginine biosynthesis, ornithine => arginine (M00844)
- Siroheme biosynthesis, glutamyl-tRNA => siroheme (M00846)
- Glycogen degradation, glycogen => glucose-6P (M00855)
- Glycogen biosynthesis, glucose-1P => glycogen/starch (M00854)
- Lipoic acid biosynthesis, plants and bacteria, octanoyl-ACP => dihydrolipoyl-E2/H (M00881)
- Molybdenum cofactor biosynthesis, GTP => molybdenum cofactor (M00880)
- Proline degradation, proline => glutamate (M00970)
- Guanine ribonucleotide degradation, GMP => Urate (M00959)
- UDP-GlcNAc biosynthesis, prokaryotes, Fru-6P => UDP-GlcNAc (M00909)
- Adenine ribonucleotide degradation, AMP => Urate (M00958)
- UDP-MurNAc biosynthesis, Fru-6P => UDP-MurNAc (M00995)
- UDP-GalNAcA biosynthesis, UDP-GlcNAc => UDP-GalNAcA (M01036)
- UDP-GlcA/GalA biosynthesis, UDP-Glc => UDP-GlcA => UDP-GalA (M00999)
- UDP-QuiNAc biosynthesis, UDP-GlcNAc => UDP-QuiNAc (M01009)
- UDP-ManNAcA biosynthesis, UDP-GlcNAc => UDP-ManNAcA (M01014)
- UDP-MurNAc biosynthesis, anhMurNAc => UDP-MurNAc (M00996)
- Methylcitrate cycle (M00982)
